AGORA2 Acinetobacter baumannii IS 58: Glutamate metabolism
Organism: Acinetobacter baumannii IS 58
11 reactions and 13 genes.

reaction | equation | compartment | EC | gene rule | PMID
glutamate racemase | D-Glutamate <-> L-glutamate | cytosol | 5.1.1.3 | 903914.3.351.peg or 903914.3.605.peg | -
L-Alanine Transaminase | 2-Oxoglutarate + L-alanine <-> L-glutamate + Pyruvate | cytosol | 2.6.1.2 | 903914.3.2184.peg | -
Glutamine Synthetase | ATP + L-glutamate + Ammonium -> ADP + L-glutamine + proton + hydrogenphosphate | cytosol | 6.3.1.2 | 903914.3.194_18.peg | -
glutaminase | L-glutamine + Water -> L-glutamate + Ammonium | cytosol | 1.4.1.13, 1.4.7.1, 3.5.1.2, 3.5.1.38, 4.3.3.6, 6.3.4.2, 6.3.5.2, 6.3.5.4, 6.3.5.5 | 903914.3.2534.peg | -
glutamate dehydrogenase (NAD) | L-glutamate + Water + Nicotinamide adenine dinucleotide -> 2-Oxoglutarate + proton + Nicotinamide adenine dinucleotide - reduced + Ammonium | cytosol | 1.4.1.4 | 903914.3.862.peg | -
4-aminobutyrate transaminase | 4-Aminobutanoate + 2-Oxoglutarate -> L-glutamate + Succinic semialdehyde | cytosol | 2.6.1.19 | ACINIS58_RS08435 | -
glutamate dehydrogenase (NADP) | L-glutamate + Water + Nicotinamide adenine dinucleotide phosphate <-> 2-Oxoglutarate + proton + Nicotinamide adenine dinucleotide phosphate - reduced + Ammonium | cytosol | 1.4.1.4 | 903914.3.2602_8.peg or 903914.3.862.peg | -
L-Glutamate:NADP+ oxidoreductase (transaminating) | 2 L-glutamate + Nicotinamide adenine dinucleotide phosphate <-> 2-Oxoglutarate + L-glutamine + proton + Nicotinamide adenine dinucleotide phosphate - reduced | cytosol | 1.4.1.13 | ACINIS58_RS08895 and ACINIS58_RS08900 | -
glutamate synthase (NADH2) | 2-Oxoglutarate + L-glutamine + proton + Nicotinamide adenine dinucleotide - reduced -> 2 L-glutamate + Nicotinamide adenine dinucleotide | cytosol | 1.4.1.13 | 903914.3.811_1.peg or 903914.3.812_2.peg | -
1-pyrroline-5-carboxylate dehydrogenase | 1-Pyrroline-5-carboxylate + 2 Water + Nicotinamide adenine dinucleotide -> L-glutamate + proton + Nicotinamide adenine dinucleotide - reduced | cytosol | 1.5.1.12 | ACINIS58_RS15370 | -
1-pyrroline-5-carboxylate dehydrogenase | L-Glutamate 5-semialdehyde + Water + Nicotinamide adenine dinucleotide -> L-glutamate + 2 proton + Nicotinamide adenine dinucleotide - reduced | cytosol | 1.5.1.12 | ACINIS58_RS15370 | -

Genes: ACINIS58_RS08435, 903914.3.2184.peg, 903914.3.194_18.peg, 903914.3.862.peg, 903914.3.2602_8.peg, 903914.3.2534.peg, ACINIS58_RS08895, ACINIS58_RS08900, 903914.3.351.peg, 903914.3.605.peg, 903914.3.811_1.peg, 903914.3.812_2.peg, ACINIS58_RS15370